One subsystem of modelseedpy_model (C-CoMP-STC/GEM-mit1002), a genome-scale metabolic model of an organism or community that the file does not name: 6 reactions and 17 genes.
The model file names no subsystems; reactions are grouped by the subsystem or pathway that their identifiers have in BiGG, VMH, KEGG or MetaCyc, so a group may be only a fragment of its pathway.

- ATP + Glycine + gamma-Glutamylcysteine -> ADP + Phosphate + GSH + H+ in the cytosol. gamma-L-Glutamyl-L-cysteine:glycine ligase (ADP-forming) (EC 6.3.2.3), encoded by 136 or 2952.
- H2O2 + 2 GSH -> Oxidized glutathione + 2 H2O in the cytosol. Glutathione:hydrogen-peroxide oxidoreductase (EC 1.11.1.9), encoded by 2177 or 1896.
- NADP + 2 GSH <-> NADPH + H+ + Oxidized glutathione in the cytosol. glutathione:NADP+ oxidoreductase (EC 1.6.4.2, 1.8.1.7), encoded by 3519.
- H2O + GSH <-> L-Glutamate + Cys-Gly in the cytosol. glutathione gamma-glutamylaminopeptidase (EC 2.3.2.2, 3.4.19.13), encoded by 1529 or 2173 or 521 or 402.
- L-Glutamate + L-Cysteine + ATP -> ADP + Phosphate + H+ + gamma-Glutamylcysteine in the cytosol. L-Glutamate:L-cysteine gamma-ligase (ADP-forming) (EC 6.3.2.2), encoded by 1187.
- H2O + Cys-Gly <-> Glycine + L-Cysteine in the cytosol. L-cysteinylglycine dipeptidase (EC 3.4.11.1, 3.4.11.2, 3.4.11.23), encoded by 1614 or 3567 or 1948 or 2371 or 977 or 3178 or 3092 or 1614.

Genes: 136, 2952, 1187, 1614, 3567, 1948, 2371, 977, 3178, 3092, 2177, 1896, 1529, 2173, 521, 402, 3519

Subsystem: Glutathione metabolism